Pathway: Carbon metabolism - Thalassovita mediterranea
KEGG pathway tmd01200
Organism: Thalassovita mediterranea (Prokaryotes > Bacteria > Alphaproteobacteria > Thalassovita)
Derived from the reference map by orthology, which does not show that the pathway is active here.
Class: Pathway map

Carbon metabolism is the most basic aspect of life. This map presents an overall view of central carbon metabolism, where the number of carbons is shown for each compound denoted by a circle, excluding a cofactor (CoA, CoM, THF, or THMPT) that is replaced by an asterisk. The map contains carbon utilization pathways of glycolysis (map00010), pentose phosphate pathway (map00030), and citrate cycle (map00020), and six known carbon fixation pathways (map00710 and map00720) as well as some pathways of methane metabolism (map00680). The six carbon fixation pathways are: (1) reductive pentose phosphate cycle (Calvin cycle) in plants and cyanobacteria that perform oxygenic photosynthesis, (2) reductive citrate cycle in photosynthetic green sulfur bacteria and some chemolithoautotrophs, (3) 3-hydroxypropionate bi-cycle in photosynthetic green nonsulfur bacteria, two variants of 4-hydroxybutyrate pathways in Crenarchaeota called (4) hydroxypropionate-hydroxybutyrate cycle and (5) dicarboxylate-hydroxybutyrate cycle, and (6) reductive acetyl-CoA pathway in methanogenic bacteria.

## Citrate cycle (TCA cycle, Krebs cycle) (module M00009, complete in this genome)
Step 1: Acetyl-CoA + Oxaloacetate <=> Citrate. Citrate + CoA <=> Acetyl-CoA + H2O + Oxaloacetate (R00351, EC 2.3.3.1). Catalysed by citrate synthase: gltA (KUV46_13535).
Step 2: Citrate => Isocitrate. Citrate <=> cis-Aconitate + H2O (R01325, EC 4.2.1.3). Catalysed by aconitate hydratase: acnA (KUV46_03835). Then: Isocitrate <=> cis-Aconitate + H2O (R01900, EC 4.2.1.3). Catalysed by aconitate hydratase: acnA. Alternatively: Citrate <=> Isocitrate (R01324, EC 4.2.1.3). Catalysed by aconitate hydratase: acnA.
Step 3: Isocitrate => 2-Oxoglutarate. Isocitrate + NADP+ <=> Oxalosuccinate + NADPH + H+ (R01899, EC 1.1.1.42). Catalysed by isocitrate dehydrogenase: KUV46_08645. Then: Oxalosuccinate <=> 2-Oxoglutarate + CO2 (R00268, EC 1.1.1.42). Catalysed by isocitrate dehydrogenase: KUV46_08645. Alternatively: Isocitrate + NADP+ <=> 2-Oxoglutarate + CO2 + NADPH + H+ (R00267, EC 1.1.1.42). Catalysed by isocitrate dehydrogenase: KUV46_08645.
Step 4: 2-Oxoglutarate + Enzyme N6-(lipoyl)lysine => [Dihydrolipoyllysine-residue succinyltransferase] S-succinyldihydrolipoyllysine. 2-Oxoglutarate + Thiamin diphosphate <=> 3-Carboxy-1-hydroxypropyl-ThPP + CO2 (R00621, EC 1.2.4.2). Catalysed by 2-oxoglutarate dehydrogenase E1 component: KUV46_05550. Then: 3-Carboxy-1-hydroxypropyl-ThPP + Enzyme N6-(lipoyl)lysine <=> [Dihydrolipoyllysine-residue succinyltransferase] S-succinyldihydrolipoyllysine + Thiamin diphosphate (R03316, EC 1.2.4.2). Catalysed by 2-oxoglutarate dehydrogenase E1 component: KUV46_05550. Alternatively: 2-Oxoglutarate + Enzyme N6-(lipoyl)lysine <=> [Dihydrolipoyllysine-residue succinyltransferase] S-succinyldihydrolipoyllysine + CO2 (R01700, EC 1.2.4.2). Catalysed by 2-oxoglutarate dehydrogenase E1 component: KUV46_05550.
Step 5: [Dihydrolipoyllysine-residue succinyltransferase] S-succinyldihydrolipoyllysine => Succinyl-CoA + Enzyme N6-(dihydrolipoyl)lysine. Succinyl-CoA + Enzyme N6-(dihydrolipoyl)lysine <=> CoA + [Dihydrolipoyllysine-residue succinyltransferase] S-succinyldihydrolipoyllysine (R02570, EC 2.3.1.61). Catalysed by 2-oxoglutarate dehydrogenase E2 component (dihydrolipoamide succinyltransferase): odhB (KUV46_05545).
Step 6: Enzyme N6-(dihydrolipoyl)lysine => Enzyme N6-(lipoyl)lysine. Enzyme N6-(dihydrolipoyl)lysine + NAD+ <=> Enzyme N6-(lipoyl)lysine + NADH + H+ (R07618, EC 1.8.1.4). Catalysed by dihydrolipoyl dehydrogenase: lpdA (KUV46_03985), KUV46_06795, lpdA (KUV46_13435).
Step 7: Succinyl-CoA <=> Succinate. ATP + Succinate + CoA <=> ADP + Orthophosphate + Succinyl-CoA (R00405, EC 6.2.1.5). Catalysed by succinyl-CoA synthetase alpha subunit: sucD (KUV46_05555); succinyl-CoA synthetase beta subunit: sucC (KUV46_05560).
Step 8: Succinate <=> Fumarate. Quinone + Succinate <=> Hydroquinone + Fumarate (R02164, EC 1.3.5.1). Catalysed by succinate dehydrogenase flavoprotein subunit: sdhA (KUV46_05655); succinate dehydrogenase iron-sulfur subunit: KUV46_05645; succinate dehydrogenase cytochrome b subunit: sdhC (KUV46_05665); succinate dehydrogenase membrane anchor subunit: sdhD (KUV46_05660).
Step 9: Fumarate <=> (S)-Malate. (S)-Malate <=> Fumarate + H2O (R01082, EC 4.2.1.2). Catalysed by fumarate hydratase, class II: fumC (KUV46_02805).
Step 10: (S)-Malate <=> Oxaloacetate. (S)-Malate + NAD+ <=> Oxaloacetate + NADH + H+ (R00342, EC 1.1.1.37). Catalysed by malate dehydrogenase: KUV46_11225.

## Glycolysis, core module involving three-carbon compounds (module M00002, complete in this genome)
Step 1: Glycerone phosphate <=> D-Glyceraldehyde 3-phosphate. D-Glyceraldehyde 3-phosphate <=> Glycerone phosphate (R01015, EC 5.3.1.1). Catalysed by triosephosphate isomerase (TIM): tpiA (KUV46_13485).
Step 2: D-Glyceraldehyde 3-phosphate <=> 3-Phospho-D-glyceroyl phosphate. D-Glyceraldehyde 3-phosphate + Orthophosphate + NAD+ <=> 3-Phospho-D-glyceroyl phosphate + NADH + H+ (R01061, EC 1.2.1.12). Catalysed by glyceraldehyde 3-phosphate dehydrogenase (phosphorylating): gap (KUV46_05405).
Step 3: 3-Phospho-D-glyceroyl phosphate <=> 3-Phospho-D-glycerate. ATP + 3-Phospho-D-glycerate <=> ADP + 3-Phospho-D-glyceroyl phosphate (R01512, EC 2.7.2.3). Catalysed by phosphoglycerate kinase: KUV46_05400.
Step 4: 3-Phospho-D-glycerate <=> 2-Phospho-D-glycerate. 2-Phospho-D-glycerate <=> 3-Phospho-D-glycerate (R01518, EC 5.4.2.11). Catalysed by 2,3-bisphosphoglycerate-dependent phosphoglycerate mutase: gpmA (KUV46_05440).
Step 5: 2-Phospho-D-glycerate <=> Phosphoenolpyruvate. 2-Phospho-D-glycerate <=> Phosphoenolpyruvate + H2O (R00658, EC 4.2.1.11). Catalysed by enolase 1/2/3: eno (KUV46_13465).
Step 6: Phosphoenolpyruvate => Pyruvate. ATP + Pyruvate <=> ADP + Phosphoenolpyruvate (R00200, EC 2.7.1.40). Catalysed by pyruvate kinase: pyk (KUV46_05540).

## Pentose phosphate pathway, non-oxidative phase, fructose-6P => ribose-5P (module M00007, complete in this genome)
Step 1: D-Fructose 6-phosphate + D-Glyceraldehyde 3-phosphate <=> D-Erythrose 4-phosphate + D-Xylulose 5-phosphate (R01067, EC 2.2.1.1). Catalysed by transketolase: tkt (KUV46_05415), KUV46_07650.
Step 2: D-Erythrose 4-phosphate + D-Fructose 6-phosphate <=> Sedoheptulose 7-phosphate + D-Glyceraldehyde 3-phosphate. Sedoheptulose 7-phosphate + D-Glyceraldehyde 3-phosphate <=> D-Erythrose 4-phosphate + D-Fructose 6-phosphate (R08575, EC 2.2.1.2). Catalysed by transaldolase: fsa (KUV46_05700).
Step 3: Sedoheptulose 7-phosphate + D-Glyceraldehyde 3-phosphate <=> D-Ribose 5-phosphate + D-Xylulose 5-phosphate (R01641, EC 2.2.1.1). Catalysed by transketolase: tkt, KUV46_07650.
Step 4: D-Xylulose 5-phosphate <=> D-Ribulose 5-phosphate. D-Ribulose 5-phosphate <=> D-Xylulose 5-phosphate (R01529, EC 5.1.3.1). Catalysed by ribulose-phosphate 3-epimerase: rpe (KUV46_05130).
Step 5: D-Ribulose 5-phosphate <=> D-Ribose 5-phosphate. D-Ribose 5-phosphate <=> D-Ribulose 5-phosphate (R01056, EC 5.3.1.6). Catalysed by ribose 5-phosphate isomerase A: rpiA (KUV46_13905).

## Entner-Doudoroff pathway, glucose-6P => glyceraldehyde-3P + pyruvate (module M00008, complete in this genome)
Step 1: beta-D-Glucose 6-phosphate => D-Glucono-1,5-lactone 6-phosphate. beta-D-Glucose 6-phosphate + NADP+ <=> D-Glucono-1,5-lactone 6-phosphate + NADPH + H+ (R02736, EC 1.1.1.363, 1.1.1.49). Catalysed by glucose-6-phosphate 1-dehydrogenase: zwf (KUV46_10625).
Step 2: D-Glucono-1,5-lactone 6-phosphate => 6-Phospho-D-gluconate. D-Glucono-1,5-lactone 6-phosphate + H2O <=> 6-Phospho-D-gluconate (R02035, EC 3.1.1.31). Catalysed by 6-phosphogluconolactonase: pgl (KUV46_15445).
Step 3: 6-Phospho-D-gluconate => 2-Dehydro-3-deoxy-6-phospho-D-gluconate. 6-Phospho-D-gluconate <=> 2-Dehydro-3-deoxy-6-phospho-D-gluconate + H2O (R02036, EC 4.2.1.12). Catalysed by phosphogluconate dehydratase: edd (KUV46_10620).
Step 4: 2-Dehydro-3-deoxy-6-phospho-D-gluconate <=> D-Glyceraldehyde 3-phosphate + Pyruvate (R05605, EC 4.1.2.14). Catalysed by 2-dehydro-3-deoxyphosphogluconate aldolase / (4S)-4-hydroxy-2-oxoglutarate aldolase: eda (KUV46_10610).

## Glycine cleavage system (module M00621, complete in this genome)
Step 1: Glycine + Lipoylprotein <=> [Protein]-S8-aminomethyldihydrolipoyllysine + CO2 (R03425, EC 1.4.4.2). Catalysed by glycine cleavage system P protein (glycine dehydrogenase) subunit 1: gcvPA (KUV46_01280); glycine cleavage system P protein (glycine dehydrogenase) subunit 2: gcvPB (KUV46_01270).
Step 2: [Protein]-S8-aminomethyldihydrolipoyllysine + Tetrahydrofolate <=> Dihydrolipoylprotein + 5,10-Methylenetetrahydrofolate + Ammonia (R04125, EC 2.1.2.10). Catalysed by glycine cleavage system T protein (aminomethyltransferase): gcvT (KUV46_01290).
Step 3: Dihydrolipoylprotein => Lipoylprotein. Dihydrolipoylprotein + NAD+ <=> Lipoylprotein + NADH + H+ (R03815, EC 1.8.1.4). Catalysed by dihydrolipoyl dehydrogenase: lpdA, KUV46_06795.
Step 4: From the substrate of step 2: Glycine + Tetrahydrofolate => Ammonia + 5,10-Methylenetetrahydrofolate. Glycine + Tetrahydrofolate + NAD+ <=> 5,10-Methylenetetrahydrofolate + Ammonia + CO2 + NADH + H+ (R01221, EC 1.4.1.27). Catalysed by glycine cleavage system P protein (glycine dehydrogenase) subunit 1: gcvPA; glycine cleavage system P protein (glycine dehydrogenase) subunit 2: gcvPB; dihydrolipoyl dehydrogenase: lpdA, KUV46_06795; glycine cleavage system T protein (aminomethyltransferase): gcvT; glycine cleavage system H protein: gcvH (KUV46_01285).

## Serine biosynthesis, glycerate-3P => serine (module M00020, complete in this genome)
Step 1: 3-Phospho-D-glycerate => 3-Phosphonooxypyruvate. 3-Phospho-D-glycerate + NAD+ <=> 3-Phosphonooxypyruvate + NADH + H+ (R01513, EC 1.1.1.95). Catalysed by D-3-phosphoglycerate dehydrogenase / 2-oxoglutarate reductase: serA (KUV46_04840).
Step 2: 3-Phosphonooxypyruvate => O-Phospho-L-serine. O-Phospho-L-serine + 2-Oxoglutarate <=> 3-Phosphonooxypyruvate + L-Glutamate (R04173, EC 2.6.1.52). Catalysed by phosphoserine aminotransferase: KUV46_04835.
Step 3: O-Phospho-L-serine => L-Serine. O-Phospho-L-serine + H2O <=> L-Serine + Orthophosphate (R00582, EC 3.1.3.3). Catalysed by phosphoserine phosphatase: serB (KUV46_02660).

## Propanoyl-CoA metabolism, propanoyl-CoA => succinyl-CoA (module M00741, complete in this genome)
Step 1: Propanoyl-CoA => (S)-Methylmalonyl-CoA. ATP + Propanoyl-CoA + HCO3- <=> ADP + Orthophosphate + (S)-Methylmalonyl-CoA (R01859, EC 6.4.1.3). Catalysed by propionyl-CoA carboxylase alpha subunit: KUV46_00845; propionyl-CoA carboxylase beta subunit: KUV46_00950.
Step 2: (S)-Methylmalonyl-CoA => (R)-Methylmalonyl-CoA. (R)-Methylmalonyl-CoA <=> (S)-Methylmalonyl-CoA (R02765, EC 5.1.99.1). Catalysed by methylmalonyl-CoA/ethylmalonyl-CoA epimerase: mce (KUV46_13635).
Step 3: (R)-Methylmalonyl-CoA <=> Succinyl-CoA (R00833, EC 5.4.99.2). Catalysed by methylmalonyl-CoA mutase: scpA (KUV46_11670), KUV46_11680.

## Cysteine biosynthesis, serine => cysteine (module M00021, complete in this genome)
Step 1: L-Serine => O-Acetyl-L-serine. L-Serine + Acetyl-CoA <=> O-Acetyl-L-serine + CoA (R00586, EC 2.3.1.30). Catalysed by serine O-acetyltransferase: cysE (KUV46_10070).
Step 2: O-Acetyl-L-serine + Hydrogen sulfide => L-Cysteine. O-Acetyl-L-serine + Hydrogen sulfide <=> L-Cysteine + Acetate (R00897, EC 2.5.1.47). Catalysed by cysteine synthase: KUV46_07025, KUV46_13100.

## CAM (Crassulacean acid metabolism), light (module M00169, complete in this genome)
Step 1: (S)-Malate <=> Pyruvate + CO2. (S)-Malate + NADP+ <=> Pyruvate + CO2 + NADPH + H+ (R00216, EC 1.1.1.40). Catalysed by malate dehydrogenase (oxaloacetate-decarboxylating)(NADP+): KUV46_03675.
Step 2: Pyruvate => Phosphoenolpyruvate. ATP + Pyruvate + Orthophosphate <=> AMP + Phosphoenolpyruvate + Diphosphate (R00206, EC 2.7.9.1). Catalysed by pyruvate, orthophosphate dikinase: ppdK (KUV46_01100).

## Ethylmalonyl pathway (module M00373, partly present)
Step 1: Acetyl-CoA <=> Acetoacetyl-CoA. 2 Acetyl-CoA <=> CoA + Acetoacetyl-CoA (R00238, EC 2.3.1.9). Catalysed by acetyl-CoA C-acetyltransferase: KUV46_00005, KUV46_01325, KUV46_02050, KUV46_03015, KUV46_04245, KUV46_08800, KUV46_12260.
Step 2: Acetoacetyl-CoA <=> (R)-3-Hydroxybutanoyl-CoA. (R)-3-Hydroxybutanoyl-CoA + NADP+ <=> Acetoacetyl-CoA + NADPH + H+ (R01977, EC 1.1.1.36). Catalysed by acetoacetyl-CoA reductase: phbB (KUV46_03850).
Step 3: (R)-3-Hydroxybutanoyl-CoA <=> Crotonoyl-CoA. (R)-3-Hydroxybutanoyl-CoA <=> Crotonoyl-CoA + H2O (R03027, EC 4.2.1.55). Catalysed by 3-hydroxybutyryl-CoA dehydratase: KUV46_02510.
Step 4: Crotonoyl-CoA => (2S)-Ethylmalonyl-CoA. (2S)-Ethylmalonyl-CoA + NADP+ <=> Crotonoyl-CoA + CO2 + NADPH + H+ (R09291, EC 1.3.1.85). Catalysed by crotonyl-CoA carboxylase/reductase: ccrA (KUV46_08220).
Step 5: (2S)-Ethylmalonyl-CoA <=> (2R)-Ethylmalonyl-CoA (R09979, EC 5.1.99.1). Catalysed by methylmalonyl-CoA/ethylmalonyl-CoA epimerase: mce.
Step 6: (2R)-Ethylmalonyl-CoA <=> (2S)-Methylsuccinyl-CoA (R09292, EC 5.4.99.63). Catalysed by ethylmalonyl-CoA mutase: KUV46_08240.
Step 7: (2S)-Methylsuccinyl-CoA => 2-Methylfumaryl-CoA. (2S)-Methylsuccinyl-CoA + Electron-transferring flavoprotein <=> 2-Methylfumaryl-CoA + Reduced electron-transferring flavoprotein (R09293, EC 1.3.8.12). Catalysed by (2S)-methylsuccinyl-CoA dehydrogenase: KUV46_07595.
Step 8: 2-Methylfumaryl-CoA <=> L-erythro-3-Methylmalyl-CoA. L-erythro-3-Methylmalyl-CoA <=> 2-Methylfumaryl-CoA + H2O (R05076, EC 4.2.1.148). Catalysed by 2-methylfumaryl-CoA hydratase: KUV46_05985.
Step 9: L-erythro-3-Methylmalyl-CoA <=> Propanoyl-CoA + Glyoxylate. Propanoyl-CoA + Glyoxylate <=> L-erythro-3-Methylmalyl-CoA (R00934, EC 4.1.3.24). Catalysed by malyl-CoA/(S)-citramalyl-CoA lyase: KUV46_04605.
Step 10: Glyoxylate <=> L-Malyl-CoA. L-Malyl-CoA <=> Acetyl-CoA + Glyoxylate (R00473, EC 4.1.3.24). Catalysed by malyl-CoA/(S)-citramalyl-CoA lyase: KUV46_04605.
Step 11: L-Malyl-CoA => (S)-Malate. Reaction R10612. No gene is listed for this step.
Step 12: From the product of step 9: Propanoyl-CoA => (S)-Methylmalonyl-CoA. Reaction R01859 (KUV46_00845, KUV46_00950), as in step 1 of module M00741.
Step 13: (S)-Methylmalonyl-CoA => (R)-Methylmalonyl-CoA. Reaction R02765 (mce), as in step 2 of module M00741.
Step 14: (R)-Methylmalonyl-CoA => Succinyl-CoA. Reaction R00833 (scpA, KUV46_11680), as in step 3 of module M00741.

## Reductive pentose phosphate cycle (Calvin cycle) (module M00165, partly present)
Step 1: CO2 + D-Ribulose 1,5-bisphosphate => 3-Phospho-D-glycerate. Reaction R00024. No gene is listed for this step.
Step 2: 3-Phospho-D-glycerate <=> 3-Phospho-D-glyceroyl phosphate. Reaction R01512 (KUV46_05400), as in step 3 of module M00002.
Step 3: 3-Phospho-D-glyceroyl phosphate <=> D-Glyceraldehyde 3-phosphate. Reaction R01061 (gap), as in step 2 of module M00002.
Step 4: D-Glyceraldehyde 3-phosphate <=> Glycerone phosphate. Reaction R01015 (tpiA), as in step 1 of module M00002.
Step 5: D-Glyceraldehyde 3-phosphate + Glycerone phosphate <=> D-Fructose 1,6-bisphosphate. D-Fructose 1,6-bisphosphate <=> Glycerone phosphate + D-Glyceraldehyde 3-phosphate (R01068, EC 4.1.2.13). Catalysed by fructose-bisphosphate aldolase, class I: KUV46_05395.
Step 6: D-Fructose 1,6-bisphosphate => D-Fructose 6-phosphate. D-Fructose 1,6-bisphosphate + H2O <=> D-Fructose 6-phosphate + Orthophosphate (R00762, EC 3.1.3.11). Catalysed by fructose-1,6-bisphosphatase II / sedoheptulose-1,7-bisphosphatase: glpX (KUV46_13785).
Step 7: D-Fructose 6-phosphate + D-Glyceraldehyde 3-phosphate <=> D-Erythrose 4-phosphate + D-Xylulose 5-phosphate. Reaction R01067 (tkt, KUV46_07650), as in step 1 of module M00007.
Step 8: D-Erythrose 4-phosphate + Glycerone phosphate => Sedoheptulose 1,7-bisphosphate. Sedoheptulose 1,7-bisphosphate <=> Glycerone phosphate + D-Erythrose 4-phosphate (R01829, EC 4.1.2.13). Catalysed by fructose-bisphosphate aldolase, class I: KUV46_05395.
Step 9: From the product of step 7: D-Erythrose 4-phosphate + D-Fructose 6-phosphate <=> Sedoheptulose 7-phosphate + D-Glyceraldehyde 3-phosphate. Reaction R08575 (fsa), as in step 2 of module M00007.
Step 10: From the product of step 8: Sedoheptulose 1,7-bisphosphate => Sedoheptulose 7-phosphate. Sedoheptulose 1,7-bisphosphate + H2O <=> Sedoheptulose 7-phosphate + Orthophosphate (R01845, EC 3.1.3.11, 3.1.3.37). Catalysed by fructose-1,6-bisphosphatase II / sedoheptulose-1,7-bisphosphatase: glpX.
Step 11: Sedoheptulose 7-phosphate + D-Glyceraldehyde 3-phosphate <=> D-Ribose 5-phosphate + D-Xylulose 5-phosphate. Reaction R01641 (tkt, KUV46_07650), as in step 3 of module M00007.
Step 12: D-Ribose 5-phosphate <=> D-Ribulose 5-phosphate. Reaction R01056 (rpiA), as in step 5 of module M00007.
Step 13: From the product of step 11: D-Xylulose 5-phosphate <=> D-Ribulose 5-phosphate. Reaction R01529 (rpe), as in step 4 of module M00007.
Step 14: D-Ribulose 5-phosphate => D-Ribulose 1,5-bisphosphate. Reaction R01523. No gene is listed for this step.

## 3-Hydroxypropionate bi-cycle (module M00376, partly present)
Step 1: Acetyl-CoA => Malonyl-CoA. ATP + Acetyl-CoA + HCO3- <=> ADP + Orthophosphate + Malonyl-CoA (R00742, EC 6.4.1.2). Catalysed by acetyl-CoA carboxylase, biotin carboxylase subunit: accC (KUV46_14430); acetyl-CoA carboxylase carboxyl transferase subunit alpha: KUV46_04575; acetyl-CoA carboxylase carboxyl transferase subunit beta: KUV46_06335; acetyl-CoA carboxylase biotin carboxyl carrier protein: accB (KUV46_14425).
Step 2: Malonyl-CoA => 3-Oxopropanoate. Reaction R00740. No gene is listed for this step.
Step 3: 3-Oxopropanoate => 3-Hydroxypropanoate. Reaction R09289. No gene is listed for this step.
Step 4: 3-Hydroxypropanoate => 3-Hydroxypropionyl-CoA. Reaction R09286. No gene is listed for this step.
Step 5: 3-Hydroxypropionyl-CoA => Propenoyl-CoA. 3-Hydroxypropionyl-CoA <=> Propenoyl-CoA + H2O (R03045, EC 4.2.1.17). Catalysed by 3-hydroxyacyl-CoA dehydrogenase / enoyl-CoA hydratase / 3-hydroxybutyryl-CoA epimerase: KUV46_03020, KUV46_04255.
Step 6: Propenoyl-CoA => Propanoyl-CoA. Reaction R00919. No gene is listed for this step.
Step 7: Propanoyl-CoA => (S)-Methylmalonyl-CoA. Reaction R01859 (KUV46_00845, KUV46_00950), as in step 1 of module M00741.
Step 8: (S)-Methylmalonyl-CoA => (R)-Methylmalonyl-CoA. Reaction R02765 (mce), as in step 2 of module M00741.
Step 9: (R)-Methylmalonyl-CoA => Succinyl-CoA. Reaction R00833 (scpA, KUV46_11680), as in step 3 of module M00741.
Step 10: Succinyl-CoA <=> Succinate. Reaction R00406. No gene is listed for this step.
Step 11: Succinate <=> Fumarate. Reaction R02164 (sdhA, KUV46_05645, sdhC, sdhD), as in step 8 of module M00009.
Step 12: Fumarate <=> (S)-Malate. Reaction R01082 (fumC), as in step 9 of module M00009.
Step 13: (S)-Malate <=> L-Malyl-CoA. Reaction R00406. No gene is listed for this step.
Step 14: L-Malyl-CoA <=> Acetyl-CoA + Glyoxylate. Reaction R00473 (KUV46_04605), as in step 10 of module M00373.
Step 15: From the product of step 6: Propanoyl-CoA <=> L-erythro-3-Methylmalyl-CoA. Reaction R00934 (KUV46_04605), as in step 9 of module M00373.
Step 16: L-erythro-3-Methylmalyl-CoA <=> 2-Methylfumaryl-CoA. Reaction R05076 (KUV46_05985), as in step 8 of module M00373.
Step 17: 2-Methylfumaryl-CoA => 3-Methylfumaryl-CoA. Reaction R09283. No gene is listed for this step.
Step 18: 3-Methylfumaryl-CoA => (3S)-Citramalyl-CoA. Reaction R09282. No gene is listed for this step.
Step 19: (3S)-Citramalyl-CoA <=> Acetyl-CoA + Pyruvate (R00237, EC 4.1.3.25). Catalysed by malyl-CoA/(S)-citramalyl-CoA lyase: KUV46_04605.

## Pentose phosphate pathway (Pentose phosphate cycle) (module M00004, partly present)
Step 1: beta-D-Glucose 6-phosphate => D-Glucono-1,5-lactone 6-phosphate. Reaction R02736 (zwf), as in step 1 of module M00008. Alternatively: beta-D-Glucose 6-phosphate + NAD+ <=> D-Glucono-1,5-lactone 6-phosphate + NADH + H+ (R10907, EC 1.1.1.363). Catalysed by glucose-6-phosphate 1-dehydrogenase: zwf.
Step 2: D-Glucono-1,5-lactone 6-phosphate => 6-Phospho-D-gluconate. Reaction R02035 (pgl), as in step 2 of module M00008.
Step 3: 6-Phospho-D-gluconate => D-Ribulose 5-phosphate. Reaction R01528 or R10221. No gene is listed for this step.
Step 4: D-Ribulose 5-phosphate <=> D-Xylulose 5-phosphate. Reaction R01529 (rpe), as in step 4 of module M00007.
Step 5: From the product of step 3: D-Ribulose 5-phosphate <=> D-Ribose 5-phosphate. Reaction R01056 (rpiA), as in step 5 of module M00007.
Step 6: D-Ribose 5-phosphate + D-Xylulose 5-phosphate <=> Sedoheptulose 7-phosphate + D-Glyceraldehyde 3-phosphate. Reaction R01641 (tkt, KUV46_07650), as in step 3 of module M00007.
Step 7: Sedoheptulose 7-phosphate + D-Glyceraldehyde 3-phosphate <=> D-Erythrose 4-phosphate + D-Fructose 6-phosphate. Reaction R08575 (fsa), as in step 2 of module M00007.
Step 8: D-Erythrose 4-phosphate + D-Xylulose 5-phosphate <=> D-Fructose 6-phosphate + D-Glyceraldehyde 3-phosphate. Reaction R01067 (tkt, KUV46_07650), as in step 1 of module M00007.
Step 9: D-Fructose 6-phosphate <=> alpha-D-Glucose 6-phosphate. alpha-D-Glucose 6-phosphate <=> D-Fructose 6-phosphate (R13199, EC 5.3.1.9). Catalysed by glucose-6-phosphate isomerase: pgi (KUV46_15450).
Step 10: alpha-D-Glucose 6-phosphate <=> beta-D-Glucose 6-phosphate (R02739, EC 5.3.1.9). Catalysed by glucose-6-phosphate isomerase: pgi.

## Formaldehyde assimilation, serine pathway (module M00346, partly present)
Step 1: Glycine => L-Serine. 5,10-Methylenetetrahydrofolate + Glycine + H2O <=> Tetrahydrofolate + L-Serine (R00945, EC 2.1.2.1). Catalysed by glycine hydroxymethyltransferase: KUV46_13220.
Step 2: L-Serine => Hydroxypyruvate. Reaction R00588. No gene is listed for this step.
Step 3: Hydroxypyruvate => D-Glycerate. Reaction R01388. No gene is listed for this step.
Step 4: D-Glycerate => 2-Phospho-D-glycerate. Reaction R08572. No gene is listed for this step.
Step 5: 2-Phospho-D-glycerate <=> Phosphoenolpyruvate. Reaction R00658 (eno), as in step 5 of module M00002.
Step 6: Phosphoenolpyruvate => Oxaloacetate. Orthophosphate + Oxaloacetate <=> H2O + Phosphoenolpyruvate + CO2 (R00345, EC 4.1.1.31). Catalysed by phosphoenolpyruvate carboxylase: KUV46_10310.
Step 7: Oxaloacetate <=> (S)-Malate. Reaction R00342 (KUV46_11225), as in step 10 of module M00009.
Step 8: (S)-Malate => L-Malyl-CoA. Reaction R01256. No gene is listed for this step.
Step 9: L-Malyl-CoA <=> Glyoxylate. Reaction R00473 (KUV46_04605), as in step 10 of module M00373.
Step 10: Glyoxylate => Glycine. Reaction R00588. No gene is listed for this step.

## Further reactions
* Crotonoyl-CoA <=> (S)-3-Hydroxybutanoyl-CoA. (S)-3-Hydroxybutanoyl-CoA <=> Crotonoyl-CoA + H2O (R03026, EC 4.2.1.17). Catalysed by 3-hydroxyacyl-CoA dehydrogenase / enoyl-CoA hydratase / 3-hydroxybutyryl-CoA epimerase: KUV46_03020, KUV46_04255.
* (S)-3-Hydroxybutanoyl-CoA <=> Acetoacetyl-CoA. (S)-3-Hydroxybutanoyl-CoA + NAD+ <=> Acetoacetyl-CoA + NADH + H+ (R01975, EC 1.1.1.35). Catalysed by 3-hydroxyacyl-CoA dehydrogenase / enoyl-CoA hydratase / 3-hydroxybutyryl-CoA epimerase: KUV46_03020, KUV46_04255.
* alpha-D-Glucose => alpha-D-Glucose 6-phosphate. ATP + alpha-D-Glucose <=> ADP + alpha-D-Glucose 6-phosphate (R01786, EC 2.7.1.2). Catalysed by glucokinase: KUV46_10615.
* Hydrogen peroxide => Oxygen. 2 Hydrogen peroxide <=> Oxygen + 2 H2O (R00009, EC 1.11.1.6). Catalysed by catalase: KUV46_01370.
* D-Glycerate => 3-Phospho-D-glycerate. ATP + D-Glycerate <=> ADP + 3-Phospho-D-glycerate (R01514, EC 2.7.1.31). Catalysed by D-glycerate 3-kinase: KUV46_01985.
* Acetate => Acetyl-CoA. ATP + Acetate + CoA <=> AMP + Diphosphate + Acetyl-CoA (R00235, EC 6.2.1.1). Catalysed by acetyl-CoA synthetase: acs (KUV46_15410).
* Formate + Tetrahydrofolate => 10-Formyltetrahydrofolate. Tetrahydrofolate + Formate + ATP <=> ADP + Orthophosphate + 10-Formyltetrahydrofolate (R00943, EC 6.3.4.3). Catalysed by formate--tetrahydrofolate ligase: KUV46_04035.
* 10-Formyltetrahydrofolate => 5,10-Methenyltetrahydrofolate. 5,10-Methenyltetrahydrofolate + H2O <=> 10-Formyltetrahydrofolate + H+ (R01655, EC 3.5.4.9). Catalysed by methylenetetrahydrofolate dehydrogenase (NADP+) / methenyltetrahydrofolate cyclohydrolase: folD (KUV46_01390).
* 5,10-Methenyltetrahydrofolate => 5,10-Methylenetetrahydrofolate. 5,10-Methylenetetrahydrofolate + NADP+ <=> 5,10-Methenyltetrahydrofolate + NADPH (R01220, EC 1.5.1.5). Catalysed by methylenetetrahydrofolate dehydrogenase (NADP+) / methenyltetrahydrofolate cyclohydrolase: folD.
* 5,10-Methylenetetrahydrofolate => 5-Methyltetrahydrofolate. 5-Methyltetrahydrofolate + NAD+ <=> 5,10-Methylenetetrahydrofolate + NADH + H+ (R07168, EC 1.5.1.54). Catalysed by methylenetetrahydrofolate reductase (NADH): metF (KUV46_03475).
* 3-Oxopropanoate => Acetyl-CoA. 3-Oxopropanoate + CoA + NAD+ <=> Acetyl-CoA + CO2 + NADH + H+ (R00705, EC 1.2.1.18, 1.2.1.27). Catalysed by malonate-semialdehyde dehydrogenase (acetylating) / methylmalonate-semialdehyde dehydrogenase: KUV46_10235.
* 3-Oxopropanoate => Acetyl-CoA. 3-Oxopropanoate + CoA + NADP+ <=> Acetyl-CoA + CO2 + NADPH + H+ (R00706, EC 1.2.1.18). Catalysed by malonate-semialdehyde dehydrogenase (acetylating) / methylmalonate-semialdehyde dehydrogenase: KUV46_10235.
* D-Ribose 5-phosphate <=> 5-Phospho-alpha-D-ribose 1-diphosphate. ATP + D-Ribose 5-phosphate <=> AMP + 5-Phospho-alpha-D-ribose 1-diphosphate (R01049, EC 2.7.6.1). Catalysed by ribose-phosphate pyrophosphokinase: KUV46_09435.
* (Z)-But-2-ene-1,2,3-tricarboxylate <=> (2S,3R)-3-Hydroxybutane-1,2,3-tricarboxylate. (2S,3R)-3-Hydroxybutane-1,2,3-tricarboxylate <=> (Z)-But-2-ene-1,2,3-tricarboxylate + H2O (R04425, EC 4.2.1.99). Catalysed by aconitate hydratase A / 2-methylisocitrate dehydratase: acnA.
* Pyruvate => Acetyl-CoA. Pyruvate + CoA + NAD+ <=> Acetyl-CoA + CO2 + NADH + H+ (R00209, EC 1.2.1.104). Catalysed by pyruvate dehydrogenase E1 component subunit alpha: pdhA (KUV46_13455); pyruvate dehydrogenase E1 component subunit beta: KUV46_13450; pyruvate dehydrogenase E1 component: KUV46_00540; dihydrolipoyl dehydrogenase: lpdA, KUV46_06795; pyruvate dehydrogenase E2 component (dihydrolipoyllysine-residue acetyltransferase): KUV46_13440.
* Succinate semialdehyde <=> 4-Hydroxybutanoic acid. 4-Hydroxybutanoic acid + NAD+ <=> Succinate semialdehyde + NADH + H+ (R01644, EC 1.1.1.61). Catalysed by 4-hydroxybutyrate dehydrogenase: KUV46_07845.
* (S)-3-Hydroxybutanoyl-CoA <=> Acetoacetyl-CoA. (S)-3-Hydroxybutanoyl-CoA + NADP+ <=> Acetoacetyl-CoA + NADPH + H+ (R01976, EC 1.1.1.157). Catalysed by 3-hydroxybutyryl-CoA dehydrogenase: KUV46_04935.
* 2-Oxoglutarate => Succinyl-CoA. 2-Oxoglutarate + CoA + NAD+ <=> Succinyl-CoA + CO2 + NADH + H+ (R08549, EC 1.2.1.105). Catalysed by 2-oxoglutarate dehydrogenase E1 component: KUV46_05550; dihydrolipoyl dehydrogenase: lpdA, KUV46_06795; 2-oxoglutarate dehydrogenase E2 component (dihydrolipoamide succinyltransferase): odhB.
* alpha-D-Glucose 6-phosphate <=> beta-D-Fructose 6-phosphate (R02740, EC 5.3.1.9). Catalysed by glucose-6-phosphate isomerase: pgi.
* L-Serine => Ammonia + Pyruvate. L-Serine <=> Pyruvate + Ammonia (R00220, EC 4.3.1.17, 4.3.1.19). Catalysed by L-serine dehydratase: KUV46_12190; threonine dehydratase: KUV46_00475, KUV46_07825.
* Formaldehyde => Formate. S-Formylglutathione + H2O <=> Formate + Glutathione (R00527, EC 3.1.2.12). Catalysed by S-formylglutathione hydrolase: fghA (KUV46_03425).
* Formaldehyde => Formate. S-(Hydroxymethyl)glutathione + NAD+ <=> S-Formylglutathione + NADH + H+ (R06983, EC 1.1.1.284). Catalysed by S-(hydroxymethyl)glutathione dehydrogenase / alcohol dehydrogenase: KUV46_03450, KUV46_11410.
* D-Glucono-1,5-lactone => D-Gluconic acid. D-Glucono-1,5-lactone + H2O <=> D-Gluconic acid (R01519, EC 3.1.1.17). Catalysed by gluconolactonase: KUV46_02715.

## Modules complete in this genome
* Serine biosynthesis, glycerate-3P => serine (M00020)
* Cysteine biosynthesis, serine => cysteine (M00021)
* Citrate cycle, first carbon oxidation, oxaloacetate => 2-oxoglutarate (M00010)
* Citrate cycle, second carbon oxidation, 2-oxoglutarate => oxaloacetate (M00011)
* Glycolysis, core module involving three-carbon compounds (M00002)
* PRPP biosynthesis, ribose-5P => PRPP (M00005)
* Pentose phosphate pathway, non-oxidative phase, fructose-6P => ribose-5P (M00007)
* Entner-Doudoroff pathway, glucose-6P => glyceraldehyde-3P + pyruvate (M00008)
* Citrate cycle (TCA cycle, Krebs cycle) (M00009)
* Propanoyl-CoA metabolism, propanoyl-CoA => succinyl-CoA (M00741)
* Glycine cleavage system (M00621)
* CAM (Crassulacean acid metabolism), dark (M00168)
* Pyruvate oxidation, pyruvate => acetyl-CoA (M00307)
* CAM (Crassulacean acid metabolism), light (M00169)
